One subsystem of ecModel_batch (SysBioChalmers/EnzymeConstrained_humanModels), a genome-scale metabolic model of Homo sapiens: 12 reactions and 8 genes.

1. (No1)
   acetoacetyl-CoA [mitochondria] + acetyl-CoA [mitochondria] + H2O [mitochondria] + 0.0066613 prot_P54868 [extracellular] -> CoA [mitochondria] + H+ [mitochondria] + HMG-CoA [mitochondria]
   Genes: HMGCS2

2. (arm)
   farnesyl-PP + 7 isopentenyl-pPP -> pmet_HMR_6901  (cytosol)
   Genes: PDSS1 or PDSS2

3. (No1)
   pmet_HMR_6901 [cytosol] + 2.4155e-05 prot_Q5T2R2 [extracellular] -> all-trans-decaprenyl-diphosphate [cytosol] + 7 PPi [cytosol]
   Genes: PDSS1

4. (No2)
   pmet_HMR_6901 [cytosol] + 2.4155e-05 prot_Q86YH6 [extracellular] -> all-trans-decaprenyl-diphosphate [cytosol] + 7 PPi [cytosol]
   Genes: PDSS2

5. (No1)
   4-hydroxybenzoate [mitochondria] + all-trans-decaprenyl-diphosphate [mitochondria] + 0.036619 prot_Q96H96 [extracellular] -> 3-decaprenyl-4-hydroxybenzoate [mitochondria] + PPi [mitochondria]
   Genes: COQ2

6. (No1)
   3-decaprenyl-4-hydroxybenzoate [mitochondria] + H+ [mitochondria] + NADPH [mitochondria] + O2 [mitochondria] + 1.177e-05 prot_Q9Y2Z9 [extracellular] -> 3,4-dihydroxy-5-all-trans-decaprenylbenzoate [mitochondria] + H2O [mitochondria] + NADP+ [mitochondria]
   Genes: COQ6

7. (No1)
   3,4-dihydroxy-5-all-trans-decaprenylbenzoate [mitochondria] + SAM [mitochondria] + 3.1566e-06 prot_Q9NZJ6 [extracellular] -> 3-methoxy-4-hydroxy-5-all-trans-decaprenylbenzoate [mitochondria] + H+ [mitochondria] + SAH [mitochondria]
   Genes: COQ3

8. HMR_6906, EC 4.1.1.-
   3-methoxy-4-hydroxy-5-all-trans-decaprenylbenzoate + H+ -> 2-methoxy-6-(all-trans-decaprenyl)phenol + CO2  (mitochondria)

9. (No1)
   2-methoxy-6-(all-trans-decaprenyl)phenol [mitochondria] + H+ [mitochondria] + NADPH [mitochondria] + O2 [mitochondria] + 1.177e-05 prot_Q9Y2Z9 [extracellular] -> 2-methoxy-6-all trans-decaprenyl-2-methoxy-1,4-benzoquinol [mitochondria] + H2O [mitochondria] + NADP+ [mitochondria]
   Genes: COQ6

10. (No1)
   2-methoxy-6-all trans-decaprenyl-2-methoxy-1,4-benzoquinol [mitochondria] + SAM [mitochondria] + 3.1566e-06 prot_Q5HYK3 [extracellular] -> 6-methoxy-3-methyl-2-all-trans-decaprenyl-1,4-benzoquinol [mitochondria] + H+ [mitochondria] + SAH [mitochondria]
   Genes: COQ5

11. (No1)
   6-methoxy-3-methyl-2-all-trans-decaprenyl-1,4-benzoquinol [mitochondria] + H+ [mitochondria] + NADPH [mitochondria] + O2 [mitochondria] + 1.177e-05 prot_Q99807 [extracellular] -> 3-demethylubiquinol-10 [mitochondria] + H2O [mitochondria] + NADP+ [mitochondria]
   Genes: COQ7

12. (No1)
   3-demethylubiquinol-10 [mitochondria] + SAM [mitochondria] + 3.1566e-06 prot_Q9NZJ6 [extracellular] -> H+ [mitochondria] + SAH [mitochondria] + ubiquinol [mitochondria]
   Genes: COQ3

Subsystem: Terpenoid backbone biosynthesis